Model Exported from COBRA Toolbox (LucaKristinas/msc-thesis-metabolism-to-ecology): Galactose Metabolism
Organism: an organism or community that the file does not name
7 reactions and 7 genes.

1. raffinose hydrolyzing enzyme; Raffinose fructohydrolase (RAFH), EC 3.2.1.26
   H2O + Raffinose -> D-Fructose + Melibiose  (cytosol)
   Genes: G_I3242_07015

2. a-galactosidase (melibiose) (GALS3), EC 3.2.1.22
   H2O + Melibiose -> alpha-D-Glucose + D-Galactose  (cytosol)
   Genes: G_I3242_09865 or G_I3242_09515

3. galactokinase (GALK), EC 2.7.1.6
   ATP + D-Galactose -> ADP + H+ + alpha-D-Galactose 1-phosphate  (cytosol)
   Genes: G_I3242_02065

4. Raffinose galactohydrolase (RAFGH), EC 3.2.1.22
   H2O + Raffinose -> Sucrose + D-Galactose  (cytosol)
   Genes: G_I3242_09865 or G_I3242_09515

5. a-galactosidase (manninotriose) (GALS--), EC 3.2.1.22
   H2O + Manninotriose -> Melibiose + D-Galactose  (cytosol)
   Genes: G_I3242_09865 or G_I3242_09515

6. b-galactosidase (LACZ), EC 3.2.1.23
   H2O + Lactose -> alpha-D-Glucose + D-Galactose  (cytosol)
   Genes: G_I3242_02285 or G_I3242_07750 or G_I3242_01830

7. beta-fructofuranosidase (FFSD), EC 3.2.1.26
   H2O + Sucrose 6-phosphate -> D-Fructose + D-Glucose 6-phosphate  (cytosol)
   Genes: G_I3242_07015